Nitrogen metabolism in Pseudomonas aeruginosa PAO1
Subsystem of pair6_20-280GAP (csiro/PLUM), a genome-scale metabolic model of Pseudomonas aeruginosa PAO1. It holds 4 reactions and 6 genes.
The model file names no subsystems; reactions are grouped by the subsystem or pathway that their identifiers have in BiGG, VMH, KEGG or MetaCyc, so a group may be only a fragment of its pathway.

1. allantoinase (ALLTN), EC 3.5.2.5
   Allantoin + H2O => Allantoate + H+  (cytosol)

2. Cyanate aminohydrolase (CYNTAH), EC 4.2.1.104
   Cyanate + 3 H+ + Bicarbonate => 2 CO2 + Ammonium  (cytosol)
   Genes: cynS [PA2052]

3. nitrite reductase (NO forming) (NIR)
   Ferrocytochrome c + 2 H+ + Nitrite => Ferricytochrome c + H2O + Nitric oxide  (cytosol)
   Genes: nirF [PA0516] and nirJ [PA0511] and nirL [PA0514] and nirS [PA0519]

4. Ureidoglycolate hydrolase (UGLYCH), EC 3.5.1.116, 3.5.3.19
   H2O + 2 H+ + (-)-Ureidoglycolate => CO2 + Glyoxylate + 2 Ammonium  (cytosol)
   Genes: PA1514